Purine metabolism - Campylobacter fetus subsp. testudinum 03-427
KEGG pathway camp00230
Organism: Campylobacter fetus subsp. testudinum 03-427 (Prokaryotes > Bacteria > Campylobacterota > Campylobacter)
The steps and any description are KEGG's general ones. This genome's genes are matched to them by orthology.
Class: Metabolism > Nucleotide metabolism

[Guanine ribonucleotide biosynthesis, IMP => GDP,GTP (module M00050, complete in this genome)]
1. IMP => Xanthosine 5'-phosphate. IMP + NAD+ + H2O <=> Xanthosine 5'-phosphate + NADH + H+ (R01130, EC 1.1.1.205). Catalysed by IMP dehydrogenase: guaB (CFT03427_0615).
2. Xanthosine 5'-phosphate => GMP. ATP + Xanthosine 5'-phosphate + Ammonia <=> AMP + Diphosphate + GMP (R01230, EC 6.3.5.2). Catalysed by GMP synthase (glutamine-hydrolysing): guaA (CFT03427_1241). Alternatively: ATP + Xanthosine 5'-phosphate + L-Glutamine + H2O <=> AMP + Diphosphate + GMP + L-Glutamate (R01231, EC 6.3.5.2). Catalysed by GMP synthase (glutamine-hydrolysing): guaA.
3. GMP <=> GDP. ATP + GMP <=> ADP + GDP (R00332, EC 2.7.4.8). Catalysed by guanylate kinase: gmk (CFT03427_1400).
4. GDP <=> GTP. ATP + GDP <=> ADP + GTP (R00330, EC 2.7.4.6). Catalysed by nucleoside-diphosphate kinase: ndk (CFT03427_0240).

[Adenine ribonucleotide biosynthesis, IMP => ADP,ATP (module M00049, complete in this genome)]
1. IMP => N6-(1,2-Dicarboxyethyl)-AMP. GTP + IMP + L-Aspartate <=> GDP + Orthophosphate + N6-(1,2-Dicarboxyethyl)-AMP (R01135, EC 6.3.4.4). Catalysed by adenylosuccinate synthase: purA (CFT03427_0379).
2. N6-(1,2-Dicarboxyethyl)-AMP => AMP. N6-(1,2-Dicarboxyethyl)-AMP <=> Fumarate + AMP (R01083, EC 4.3.2.2). Catalysed by adenylosuccinate lyase: purB (CFT03427_1758).
3. AMP <=> ADP. ATP + AMP <=> 2 ADP (R00127, EC 2.7.4.3). Catalysed by adenylate kinase: adk (CFT03427_1175).
4. ADP <=> ATP. ATP + NDP <=> ADP + Nucleoside triphosphate (R00331, EC 2.7.4.6). Catalysed by nucleoside-diphosphate kinase: ndk.

[Deoxyribonucleotide biosynthesis, ADP/GDP/CDP/UDP => dATP/dGTP/dCTP/dUTP (module M00053, complete in this genome)]
1. ADP => dADP. dADP + Thioredoxin disulfide + H2O <=> Thioredoxin + ADP (R02017, EC 1.17.4.1). Catalysed by ribonucleoside-diphosphate reductase alpha chain: nrdA (CFT03427_1759); ribonucleoside-diphosphate reductase beta chain: nrdB (CFT03427_0027).
2. dADP <=> dATP. ATP + dADP <=> ADP + dATP (R01137, EC 2.7.4.6). Catalysed by nucleoside-diphosphate kinase: ndk.
3. New starting compound: GDP => dGDP. dGDP + Thioredoxin disulfide + H2O <=> GDP + Thioredoxin (R02019, EC 1.17.4.1). Catalysed by ribonucleoside-diphosphate reductase alpha chain: nrdA; ribonucleoside-diphosphate reductase beta chain: nrdB.
4. dGDP <=> dGTP. ATP + dGDP <=> ADP + dGTP (R01857, EC 2.7.4.6). Catalysed by nucleoside-diphosphate kinase: ndk.
5. New starting compound: CDP => dCDP. dCDP + Thioredoxin disulfide + H2O <=> Thioredoxin + CDP (R02024, EC 1.17.4.1). Catalysed by ribonucleoside-diphosphate reductase alpha chain: nrdA; ribonucleoside-diphosphate reductase beta chain: nrdB.
6. dCDP => dCTP. ATP + dCDP <=> ADP + dCTP (R02326, EC 2.7.4.6). Catalysed by nucleoside-diphosphate kinase: ndk.
7. New starting compound: UDP => dUDP. dUDP + Thioredoxin disulfide + H2O <=> Thioredoxin + UDP (R02018, EC 1.17.4.1). Catalysed by ribonucleoside-diphosphate reductase alpha chain: nrdA; ribonucleoside-diphosphate reductase beta chain: nrdB.
8. dUDP => dUTP. ATP + dUDP <=> ADP + dUTP (R02331, EC 2.7.4.6). Catalysed by nucleoside-diphosphate kinase: ndk.

[De novo purine biosynthesis, PRPP + glutamine => IMP (module M00048, partly present)]
1. 5-Phospho-alpha-D-ribose 1-diphosphate + L-Glutamine => 5-Phosphoribosylamine. 5-Phosphoribosylamine + Diphosphate + L-Glutamate <=> L-Glutamine + 5-Phospho-alpha-D-ribose 1-diphosphate + H2O (R01072, EC 2.4.2.14). Catalysed by amidophosphoribosyltransferase: purF (CFT03427_0305).
2. 5-Phosphoribosylamine => 5'-Phosphoribosylglycinamide. ATP + 5-Phosphoribosylamine + Glycine <=> ADP + Orthophosphate + 5'-Phosphoribosylglycinamide (R04144, EC 6.3.4.13). Catalysed by phosphoribosylamine---glycine ligase: purD (CFT03427_1238).
3. 5'-Phosphoribosylglycinamide => 5'-Phosphoribosyl-N-formylglycinamide. 10-Formyltetrahydrofolate + 5'-Phosphoribosylglycinamide <=> Tetrahydrofolate + 5'-Phosphoribosyl-N-formylglycinamide (R04325, EC 2.1.2.2). Catalysed by phosphoribosylglycinamide formyltransferase 1: purN (CFT03427_1640).
4. 5'-Phosphoribosyl-N-formylglycinamide => 2-(Formamido)-N1-(5'-phosphoribosyl)acetamidine. ATP + 5'-Phosphoribosyl-N-formylglycinamide + L-Glutamine + H2O <=> ADP + Orthophosphate + 2-(Formamido)-N1-(5'-phosphoribosyl)acetamidine + L-Glutamate (R04463, EC 6.3.5.3). Catalysed by phosphoribosylformylglycinamidine synthase subunit PurS: purS (CFT03427_0939); phosphoribosylformylglycinamidine synthase subunit PurQ / glutaminase: purQ (CFT03427_0940); phosphoribosylformylglycinamidine synthase subunit PurL: purL (CFT03427_0561).
5. 2-(Formamido)-N1-(5'-phosphoribosyl)acetamidine => Aminoimidazole ribotide. ATP + 2-(Formamido)-N1-(5'-phosphoribosyl)acetamidine <=> ADP + Orthophosphate + Aminoimidazole ribotide (R04208, EC 6.3.3.1). Catalysed by phosphoribosylformylglycinamidine cyclo-ligase: purM (CFT03427_1716).
6. Aminoimidazole ribotide => 5-Carboxyamino-1-(5-phospho-D-ribosyl)imidazole. Reaction R07404. No gene is listed for this step.
7. 5-Carboxyamino-1-(5-phospho-D-ribosyl)imidazole <=> 1-(5-Phospho-D-ribosyl)-5-amino-4-imidazolecarboxylate (R07405, EC 5.4.99.18). Catalysed by 5-(carboxyamino)imidazole ribonucleotide mutase: purE (CFT03427_1028).
8. 1-(5-Phospho-D-ribosyl)-5-amino-4-imidazolecarboxylate <=> 1-(5'-Phosphoribosyl)-5-amino-4-(N-succinocarboxamide)-imidazole. ATP + 1-(5-Phospho-D-ribosyl)-5-amino-4-imidazolecarboxylate + L-Aspartate <=> ADP + Orthophosphate + 1-(5'-Phosphoribosyl)-5-amino-4-(N-succinocarboxamide)-imidazole (R04591, EC 6.3.2.6). Catalysed by phosphoribosylaminoimidazole-succinocarboxamide synthase: purC (CFT03427_0938).
9. 1-(5'-Phosphoribosyl)-5-amino-4-(N-succinocarboxamide)-imidazole <=> 1-(5'-Phosphoribosyl)-5-amino-4-imidazolecarboxamide. 1-(5'-Phosphoribosyl)-5-amino-4-(N-succinocarboxamide)-imidazole <=> Fumarate + 1-(5'-Phosphoribosyl)-5-amino-4-imidazolecarboxamide (R04559, EC 4.3.2.2). Catalysed by adenylosuccinate lyase: purB.
10. 1-(5'-Phosphoribosyl)-5-amino-4-imidazolecarboxamide => 1-(5'-Phosphoribosyl)-5-formamido-4-imidazolecarboxamide. 10-Formyltetrahydrofolate + 1-(5'-Phosphoribosyl)-5-amino-4-imidazolecarboxamide <=> Tetrahydrofolate + 1-(5'-Phosphoribosyl)-5-formamido-4-imidazolecarboxamide (R04560, EC 2.1.2.3). Catalysed by phosphoribosylaminoimidazolecarboxamide formyltransferase / IMP cyclohydrolase: purH (CFT03427_0563).
11. 1-(5'-Phosphoribosyl)-5-formamido-4-imidazolecarboxamide <=> IMP. IMP + H2O <=> 1-(5'-Phosphoribosyl)-5-formamido-4-imidazolecarboxamide (R01127, EC 3.5.4.10). Catalysed by phosphoribosylaminoimidazolecarboxamide formyltransferase / IMP cyclohydrolase: purH.

[Adenine ribonucleotide degradation, AMP => Urate (module M00958, partly present)]
1. AMP => IMP. Reaction R00181. No gene is listed for this step.
2. IMP => Inosine. IMP + H2O <=> Inosine + Orthophosphate (R01126, EC 3.1.3.5). Catalysed by 5'/3'-nucleotidase: surE (CFT03427_0332); 5'-nucleotidase / UDP-sugar diphosphatase: ushA (CFT03427_1697).
3. From the substrate of step 1: AMP => Adenosine. AMP + H2O <=> Adenosine + Orthophosphate (R00183, EC 3.1.3.5). Catalysed by 5'/3'-nucleotidase: surE; 5'-nucleotidase / UDP-sugar diphosphatase: ushA.
4. Adenosine => Inosine. Adenosine + H2O <=> Inosine + Ammonia (R01560, EC 3.5.4.4). Catalysed by purine-nucleoside/S-methyl-5'-thioadenosine phosphorylase / adenosine deaminase: CFT03427_1408.
5. Inosine <=> Hypoxanthine. Inosine + Orthophosphate <=> Hypoxanthine + alpha-D-Ribose 1-phosphate (R01863, EC 2.4.2.1). Catalysed by purine-nucleoside/S-methyl-5'-thioadenosine phosphorylase / adenosine deaminase: CFT03427_1408.
6. Hypoxanthine => Xanthine. Reaction R01768 or R01769. No gene is listed for this step.
7. Xanthine => Urate. Reaction R02103 or R02107. No gene is listed for this step.

[Guanine ribonucleotide degradation, GMP => Urate (module M00959, partly present)]
1. GMP => Guanosine. GMP + H2O <=> Guanosine + Orthophosphate (R01227, EC 3.1.3.5). Catalysed by 5'/3'-nucleotidase: surE; 5'-nucleotidase / UDP-sugar diphosphatase: ushA.
2. Guanosine <=> Guanine. Guanosine + Orthophosphate <=> Guanine + alpha-D-Ribose 1-phosphate (R02147, EC 2.4.2.1). Catalysed by purine-nucleoside/S-methyl-5'-thioadenosine phosphorylase / adenosine deaminase: CFT03427_1408.
3. Guanine => Xanthine. Reaction R01676. No gene is listed for this step.
4. Xanthine => Urate. Reaction R02103 or R02107. No gene is listed for this step.

[Further reactions]
- D-Ribose 5-phosphate => 5-Phospho-alpha-D-ribose 1-diphosphate. ATP + D-Ribose 5-phosphate <=> AMP + 5-Phospho-alpha-D-ribose 1-diphosphate (R01049, EC 2.7.6.1). Catalysed by ribose-phosphate pyrophosphokinase: prs (CFT03427_1437).
- 1-(5'-Phosphoribosyl)-5-amino-4-imidazolecarboxamide <=> 5-Amino-4-imidazolecarboxyamide. 1-(5'-Phosphoribosyl)-5-amino-4-imidazolecarboxamide + Diphosphate <=> 5-Amino-4-imidazolecarboxyamide + 5-Phospho-alpha-D-ribose 1-diphosphate (R04378, EC 2.4.2.7). Catalysed by adenine phosphoribosyltransferase: apt (CFT03427_1147).
- dAMP <=> dADP. ATP + dAMP <=> ADP + dADP (R01547, EC 2.7.4.3). Catalysed by adenylate kinase: adk.
- dAMP <=> Deoxyadenosine. dAMP + H2O <=> Deoxyadenosine + Orthophosphate (R02088, EC 3.1.3.5). Catalysed by 5'/3'-nucleotidase: surE; 5'-nucleotidase / UDP-sugar diphosphatase: ushA.
- AMP <=> Adenine. AMP + Diphosphate <=> Adenine + 5-Phospho-alpha-D-ribose 1-diphosphate (R00190, EC 2.4.2.7). Catalysed by adenine phosphoribosyltransferase: apt.
- Adenosine <=> Adenine. Adenosine + Orthophosphate <=> Adenine + alpha-D-Ribose 1-phosphate (R01561, EC 2.4.2.1). Catalysed by purine-nucleoside/S-methyl-5'-thioadenosine phosphorylase / adenosine deaminase: CFT03427_1408.
- Xanthine => Xanthosine 5'-phosphate. Xanthosine 5'-phosphate + Diphosphate <=> Xanthine + 5-Phospho-alpha-D-ribose 1-diphosphate (R02142, EC 2.4.2.22). Catalysed by xanthine phosphoribosyltransferase: CFT03427_0586.
- Xanthosine 5'-phosphate => Xanthosine. Xanthosine 5'-phosphate + H2O <=> Xanthosine + Orthophosphate (R02719, EC 3.1.3.5). Catalysed by 5'/3'-nucleotidase: surE; 5'-nucleotidase / UDP-sugar diphosphatase: ushA.
- ADP => P1,P4-Bis(5'-adenosyl)tetraphosphate. ADP + ATP <=> Orthophosphate + P1,P4-Bis(5'-adenosyl)tetraphosphate (R00126, EC 2.7.7.53). Catalysed by ATP adenylyltransferase: CFT03427_0644.
- 3',5'-Cyclic AMP => AMP. 3',5'-Cyclic AMP + H2O <=> AMP (R00191, EC 3.1.4.17). Catalysed by 3',5'-cyclic-nucleotide phosphodiesterase: CFT03427_1074.
- ATP => dATP. ATP + Formate <=> dATP + CO2 + H2O (R11634, EC 1.1.98.6). Catalysed by ribonucleoside-triphosphate reductase (formate): nrdD1 (CFT03427_0020).
- Guanine => GMP. GMP + Diphosphate <=> Guanine + 5-Phospho-alpha-D-ribose 1-diphosphate (R01229, EC 2.4.2.22). Catalysed by xanthine phosphoribosyltransferase: CFT03427_0586.
- dGTP => dGMP. dGTP + H2O <=> dGMP + Diphosphate (R01855, EC 3.6.1.-). Catalysed by XTP/dITP diphosphohydrolase: CFT03427_0281.
- dGMP <=> Deoxyguanosine. dGMP + H2O <=> Deoxyguanosine + Orthophosphate (R01968, EC 3.1.3.5). Catalysed by 5'/3'-nucleotidase: surE; 5'-nucleotidase / UDP-sugar diphosphatase: ushA.
- dGMP <=> dGDP. ATP + dGMP <=> ADP + dGDP (R02090, EC 2.7.4.8). Catalysed by guanylate kinase: gmk.
- N6-Succino-2-amino-2'-deoxyadenylate => dZMP. N6-Succino-2-amino-2'-deoxyadenylate <=> dZMP + Fumarate (R12851, EC 4.3.2.2). Catalysed by adenylosuccinate lyase: purB.
- dZMP => dZDP. dZMP + ATP <=> dZDP + ADP (R12852, EC 2.7.4.8). Catalysed by guanylate kinase: gmk.
- dZDP => dZTP. dZDP + ATP <=> dZTP + ADP (R12853, EC 2.7.4.6). Catalysed by nucleoside-diphosphate kinase: ndk.
- GTP => Guanosine 3'-diphosphate 5'-triphosphate. ATP + GTP <=> AMP + Guanosine 3'-diphosphate 5'-triphosphate (R00429, EC 2.7.6.5). Catalysed by GTP diphosphokinase / guanosine-3',5'-bis(diphosphate) 3'-diphosphatase: spoT (CFT03427_1183).
- Guanosine 3'-diphosphate 5'-triphosphate <=> Guanosine 3',5'-bis(diphosphate). Guanosine 3'-diphosphate 5'-triphosphate + H2O <=> Guanosine 3',5'-bis(diphosphate) + Orthophosphate (R03409, EC 3.6.1.11, 3.6.1.40). Catalysed by exopolyphosphatase / guanosine-5'-triphosphate,3'-diphosphate pyrophosphatase: gppA (CFT03427_0252), CFT03427_0995.
- Guanosine 3',5'-bis(diphosphate) <=> GDP. Guanosine 3',5'-bis(diphosphate) + H2O <=> GDP + Diphosphate (R00336, EC 3.1.7.2). Catalysed by GTP diphosphokinase / guanosine-3',5'-bis(diphosphate) 3'-diphosphatase: spoT.
- 3',5'-Cyclic GMP => GMP. 3',5'-Cyclic GMP + H2O <=> GMP (R01234, EC 3.1.4.17). Catalysed by 3',5'-cyclic-nucleotide phosphodiesterase: CFT03427_1074.
- GTP => dGTP. GTP + Formate <=> dGTP + CO2 + H2O (R11633, EC 1.1.98.6). Catalysed by ribonucleoside-triphosphate reductase (formate): nrdD1.
- IDP <=> ITP. ATP + IDP <=> ADP + ITP (R00722, EC 2.7.4.6). Catalysed by nucleoside-diphosphate kinase: ndk.
- ITP => IMP. ITP + H2O <=> IMP + Diphosphate (R00720, EC 3.6.1.66). Catalysed by XTP/dITP diphosphohydrolase: CFT03427_0281.
- alpha-D-Ribose 1-phosphate <=> D-Ribose 5-phosphate (R01057, EC 5.4.2.2). Catalysed by phosphomannomutase / phosphoglucomutase: CFT03427_0108.
- XTP => Xanthosine 5'-phosphate. XTP + H2O <=> Xanthosine 5'-phosphate + Diphosphate (R02720, EC 3.6.1.66). Catalysed by XTP/dITP diphosphohydrolase: CFT03427_0281.
- dIDP <=> dITP. ATP + dIDP <=> ADP + dITP (R03530, EC 2.7.4.6). Catalysed by nucleoside-diphosphate kinase: ndk.
- dITP => 2'-Deoxyinosine 5'-phosphate. dITP + H2O <=> 2'-Deoxyinosine 5'-phosphate + Diphosphate (R03531, EC 3.6.1.66). Catalysed by XTP/dITP diphosphohydrolase: CFT03427_0281.
- 3'-AMP => Adenosine. 3'-AMP + H2O <=> Adenosine + Orthophosphate (R01562, EC 3.1.3.6). Catalysed by 5'/3'-nucleotidase: surE.
- Guanosine 3'-phosphate => Guanosine. Guanosine 3'-phosphate + H2O <=> Guanosine + Orthophosphate (R02148, EC 3.1.3.6). Catalysed by 5'/3'-nucleotidase: surE.
- Sulfate => Adenylyl sulfate. ATP + Sulfate <=> Diphosphate + Adenylyl sulfate (R00529, EC 2.7.7.4). Catalysed by sulfate adenylyltransferase: sat (CFT03427_0416).
- Adenylyl sulfate => P1,P4-Bis(5'-adenosyl)tetraphosphate. Adenylyl sulfate + ATP <=> Sulfate + P1,P4-Bis(5'-adenosyl)tetraphosphate (R01618, EC 2.7.7.53). Catalysed by ATP adenylyltransferase: CFT03427_0644.

[Modules complete in this genome]
- Adenine ribonucleotide biosynthesis, IMP => ADP,ATP (M00049)
- Guanine ribonucleotide biosynthesis, IMP => GDP,GTP (M00050)
- Deoxyribonucleotide biosynthesis, ADP/GDP/CDP/UDP => dATP/dGTP/dCTP/dUTP (M00053)
- PRPP biosynthesis, ribose-5P => PRPP (M00005)
